AGORA2 Helicobacter pylori GAM121Aii: Pentose and glucuronate interconversions
Organism: Helicobacter pylori GAM121Aii
5 reactions and 6 genes.
Reactions are grouped by the subsystem they have in other AGORA2 strains.

1. L-arabinose isomerase, EC 5.3.1.4
   L-arabinose <=> L-Ribulose  (cytoplasm)
   Genes: HMPREF1402_RS05905

2. 2-dehydro-3-deoxygluconokinase, EC 2.7.1.178, 2.7.1.45
   2-Dehydro-3-deoxy-D-gluconate + ATP => 2-Dehydro-3-deoxy-D-gluconate 6-phosphate + ADP + H+  (cytoplasm)
   Genes: HMPREF1402_RS10265

3. D ribose aldose ketose isomerase
   D-ribose <=> D-ribulose  (cytoplasm)
   Genes: HMPREF1402_RS03470

4. L-ribulose-5-phosphate 3-epimerase
   L-Ribulose 5-phosphate <=> L-Xylulose 5-phosphate  (cytoplasm)
   Genes: 1159030.3.590_38.peg

5. xylose isomerase, EC 5.3.1.5
   aldehydo-D-xylose <=> D-xylulose  (cytoplasm)
   Genes: WP_000957620.1 or HMPREF1402_RS04070

Genes: HMPREF1402_RS05905, HMPREF1402_RS10265, HMPREF1402_RS03470, 1159030.3.590_38.peg, WP_000957620.1, HMPREF1402_RS04070